Model Exported from COBRA Toolbox (hzauzqy/Exogenous-Nutrients): Vitamin B6 metabolism
Organism: Pseudomonas aeruginosa PAO1
12 reactions and 8 genes.
The model file names no subsystems; reactions are grouped by the subsystem or pathway that their identifiers have in BiGG, VMH, KEGG or MetaCyc, so a group may be only a fragment of its pathway.

- H2O + NAD + D-Erythrose4-phosphate -> NADH + 2 H+ + 4-Phosphoerythronate in the cytosol. D-erythrose 4-phosphate:NAD+ oxidoreductase (EC 1.2.1.72), encoded by epd [PA0551].
- NAD + 4-Phosphoerythronate <-> NADH + H+ + 2-Oxo-3-hydroxy-4-phosphobutanoate in the cytosol. 4-phospho-D-erythronate:NAD+ 2-oxidoreductase (EC 1.1.1.290), encoded by pdxB [PA1375].
- 2-Oxoglutarate + 4-(Phosphonooxy)-threonine <-> L-Glutamate + 2-Oxo-3-hydroxy-4-phosphobutanoate in the cytosol. O-Phospho-4-hydroxy-L-threonine:2-oxoglutarate aminotransferase (EC 2.6.1.52), encoded by serC [PA3167].
- NAD + 4-(Phosphonooxy)-threonine <-> NADH + H+ + 2-Amino-3-oxo-4-phosphonooxybutyrate in the cytosol. NAD-dependent threonine 4-phosphate dehydrogenase (EC 1.1.1.262), encoded by pdxA [PA0593].
- H2O + 4-(Phosphonooxy)-threonine -> Phosphate + H+ + 4-Hydroxy-L-threonine in the cytosol. O-Phospho-4-hydroxy-L-threonine phospho-lyase (adding water) (EC 4.2.3.1), encoded by thrC [PA3735].
- ATP + PM <-> ADP + Pyridoxamine phosphate in the cytosol. ATP:pyridoxal 5'-phosphotransferase (EC 2.7.1.35), encoded by pdxY [PA5516].
- H2O + O2 + Pyridoxamine phosphate -> NH3 + Pyridoxal phosphate + H2O2 in the cytosol. Pyridoxamine-5'-phosphate:oxygen oxidoreductase (deaminating) (EC 1.4.3.5), encoded by pdxH [PA1049].
- ATP + Pyridoxal <-> ADP + Pyridoxal phosphate in the cytosol. ATP:pyridoxal 5'-phosphotransferase (EC 2.7.1.35), encoded by pdxY [PA5516].
- O2 + Pyridoxol -> H2O2 + Pyridoxal in the cytosol. Pyridoxine:oxygen oxidoreductase (deaminating) (EC 1.1.3.12, 1.4.3.5), encoded by pdxH [PA1049].
- O2 + Pyridoxine phosphate -> Pyridoxal phosphate + H2O2 in the cytosol. Pyridoxine 5-phosphate:oxygen oxidoreductase (deaminating) (EC 1.4.3.5), encoded by pdxH [PA1049].
- H2O + Pyridoxine phosphate -> Phosphate + H+ + Pyridoxol in the cytosol. pyridoxine-5'-phosphate phosphohydrolase (EC 3.1.3.74), encoded by phoA [PA3296].
- ATP + Pyridoxol <-> ADP + Pyridoxine phosphate in the cytosol. ATP:pyridoxal 5'-phosphotransferase (EC 2.7.1.35), encoded by pdxY [PA5516].

Genes: epd, pdxA, pdxB, pdxH, serC, phoA, thrC, pdxY